One subsystem of iYL1228 strain model KP6974, a genome-scale metabolic model of Klebsiella pneumoniae strain KP6974: 5 reactions and 9 genes.

- ATP C10H12N5O13P3 + Cellobiose + H2O => ADP C10H12N5O10P2 + D-Glucose 6-phosphate + D-Glucose + H+ in the cytosol. Beta-glucoside kinase, encoded by KPN_02823.
- H2O + Alpha,alpha'-Trehalose 6-phosphate <=> D-Fructose + D-Glucose 6-phosphate in the cytosol. Beta-fructofuranosidase, encoded by KPN_04085.
- Sucrose C12H22O11 [extracellular space] <=> Sucrose C12H22O11 [periplasm]. Sucrose transport transport via diffusion (extracellular to periplasm), encoded by KPN_00515.
- Phosphoenolpyruvate [cytosol] + Sucrose C12H22O11 [periplasm] => Pyruvate [cytosol] + Sucrose 6-phosphate [cytosol]. Sucrose transport via PEP:Pyr  (periplasm), encoded by KPN_00514.
- Phosphoenolpyruvate [cytosol] + Trehalose [periplasm] => Pyruvate [cytosol] + Alpha,alpha'-Trehalose 6-phosphate [cytosol]. Trehalose transport via PEP:Pyr PTS (periplasm) (EC 2.7.1.69), encoded by (crr and treB and ptsI and ptsH) or KPN_04086.

Genes: KPN_02823, KPN_04085, KPN_00515, KPN_00514, crr, treB, ptsI, ptsH, KPN_04086

Subsystem: Starch and Sucrose Metabolism